Selenocompound metabolism - Leishmania sp. Ghana 2012 LV757
KEGG pathway leis00450
Organism: Leishmania sp. Ghana 2012 LV757 (Eukaryotes > Protists > Euglenozoa > Kinetoplasts)
Genes are placed on KEGG's reference pathway by orthology. The organism may not use every step.
Class: Metabolism > Metabolism of other amino acids

[Reactions]
  Hydrogen selenide => Selenophosphoric acid. ATP + Hydrogen selenide + H2O <=> AMP + Selenophosphoric acid + Orthophosphate (R03595, EC 2.7.9.3). Catalysed by selenide, water dikinase: GH5_00588 (94176227).
  O-Phosphoseryl-tRNA(Sec) + Selenophosphoric acid => L-Selenocysteinyl-tRNA(Sec). O-Phosphoseryl-tRNA(Sec) + Selenophosphoric acid + H2O <=> L-Selenocysteinyl-tRNA(Sec) + 2 Orthophosphate (R08224, EC 2.9.1.2). Catalysed by O-phospho-L-seryl-tRNASec:L-selenocysteinyl-tRNA synthase: GH5_07277 (94182534).
  Se-Methyl-L-selenocysteine => Methaneselenol. Se-Methyl-L-selenocysteine + H2O <=> Pyruvate + Ammonia + Methaneselenol (R09366, EC 4.4.1.13). Catalysed by kynurenine---oxoglutarate transaminase / cysteine-S-conjugate beta-lyase / glutamine---phenylpyruvate transaminase: GH5_02336 (94177855).
  Se-Methyl-L-selenocysteine => Methylselenopyruvate. Se-Methyl-L-selenocysteine + 4-Methylthio-2-oxobutanoic acid <=> Methylselenopyruvate + L-Methionine (R09373, EC 2.6.1.-). Catalysed by kynurenine---oxoglutarate transaminase / cysteine-S-conjugate beta-lyase / glutamine---phenylpyruvate transaminase: GH5_02336.
  L-Selenocystathionine => Selenohomocysteine. L-Selenocystathionine + H2O <=> Selenohomocysteine + Ammonia + Pyruvate (R04941, EC 4.4.1.13). Catalysed by kynurenine---oxoglutarate transaminase / cysteine-S-conjugate beta-lyase / glutamine---phenylpyruvate transaminase: GH5_02336; cysteine-S-conjugate beta-lyase: GH5_05565 (94180932).
  Selenohomocysteine => L-Selenomethionine. Selenohomocysteine + 5-Methyltetrahydropteroyltri-L-glutamate <=> L-Selenomethionine + Tetrahydropteroyltri-L-glutamate (R09365, EC 2.1.1.13, 2.1.1.14). Catalysed by 5-methyltetrahydrofolate--homocysteine methyltransferase: GH5_06439 (94181745); 5-methyltetrahydropteroyltriglutamate--homocysteine methyltransferase: GH5_03859 (94179316).
  L-Selenomethionine => Selenomethionyl-tRNA(Met). ATP + L-Selenomethionine + tRNA(Met) <=> AMP + Diphosphate + Selenomethionyl-tRNA(Met) (R04773, EC 6.1.1.10). Catalysed by methionyl-tRNA synthetase: GH5_05770 (94181125).
